D-Alanine metabolism in Streptococcus pyogenes MGAS10394
Subsystem of 286636.3 (emmamglass/PATHGENN), a genome-scale metabolic model of Streptococcus pyogenes MGAS10394. It holds 3 reactions and 4 genes.
The model file names no subsystems; reactions are grouped by the subsystem or pathway that their identifiers have in BiGG, VMH, KEGG or MetaCyc, so a group may be only a fragment of its pathway.
The model names genes by KEGG entries, such as spm:spyM18_1871. These are probably homologs, not this organism's own genes.

1. ALAR (rxn38030_c), EC 5.1.1.1
   L-Alanine <=> D-Alanine  (cytosol)
   Genes: spm:spyM18_1871

2. D-Alanine:poly(ribitol phosphate) ligase (AMP-forming) (rxn06227_c), EC 6.1.1.13
   D-Alanine + (Ribitol phosphate)n + ATP <=> O-D-Alanyl-poly(ribitol phosphate) + PPi + AMP + H+  (cytosol)
   Genes: spy:SPy_1312 or spy:SPy_1310

3. ALAALAr (rxn38070_c), EC 6.3.2.4
   ATP + 2 D-Alanine => Ala-Ala + ADP + Phosphate + H+  (cytosol)
   Genes: spa:M6_Spy1185